Generated from BioCyc Pathway/Genome Database (SystemsBioinformatics/pub-data): 2-aminoethylphosphonate degradation I
Organism: Pseudomonas putida KT2440
3 reactions and 2 genes.

1. 2.6.1.37-RXN (_2.6.1.37-RXN)
   (2-aminoethyl)phosphonate + pyruvate -> phosphonoacetaldehyde + L-alanine  (CCO-CYTOSOL)
   Genes: PP_2209
   Note: BIOCYC: 2.6.1.37-RXN

2. 2-Phosphonoacetaldehyde phosphonohydrolase (PHOSPHONOACETALDEHYDE-HYDROLASE-RXN), EC 3.11.1.1
   phosphonoacetaldehyde + H2O -> acetaldehyde + phosphate + H+  (CCO-CYTOSOL)
   Genes: PP_2208
   Note: BIOCYC: PHOSPHONOACETALDEHYDE-HYDROLASE-RXN

3. acetaldehyde:NAD+ oxidoreductase (CoA-acetylating) (ACETALD-DEHYDROG-RXN), EC 1.2.1.10
   acetaldehyde + NAD+ + coenzyme A -> NADH + acetyl-CoA + H+  (CCO-CYTOSOL)
   Note: BIOCYC: ACETALD-DEHYDROG-RXN